4-methylphenyl adenosylcobamide biosynthesis from adenosylcobinamide-GDP in an organism or community that the file does not name
Subsystem of ecoli_k12 (kshitijtandon/fisabio-gapseq-workshop), a genome-scale metabolic model of an organism or community that the file does not name. It holds 4 reactions and 2 genes.

1. alpha-ribazole 5-phosphate phosphatase (rxn03150_c0), EC 3.1.3.73
   H2O + alpha-Ribazole 5'-phosphate => Phosphate + alpha-Ribazole  (cytosol)
   Genes: NP_415171.1

2. Adenosylcobalamin 5'-phosphate synthase (rxn03538_c0), EC 2.7.8.26
   alpha-Ribazole + Adenosylcobinamide-GDP <=> H+ + GMP + Calomide  (cytosol)
   Genes: NP_416496.1

3. adenosylcobinamide-GDP ribazoletransferase (rxn46006_c0), EC 2.7.8.26
   Adenosylcobinamide-GDP + N1-(5-Phospho-alpha-D-ribosyl)-5-hydroxybenzimidazole => H+ + GMP + Coalpha-[alpha-(5-hydroxybenzimidazolyl)]-Cobeta-adenosylcobamide 5'-phosphate  (cytosol)
   Genes: NP_416496.1

4. adenosylcobalamin/?-ribazole phosphatase (rxn48494_c0), EC 3.1.3.73
   H2O + Coalpha-[alpha-(5-hydroxybenzimidazolyl)]-Cobeta-adenosylcobamide 5'-phosphate => Phosphate + Coalpha-[alpha-(5-hydroxybenzimidazolyl)]-Cobeta-adenosylcobamide  (cytosol)
   Genes: NP_415171.1